A KEGG organism pathway
Organism: Streptomyces sp. S6 (Prokaryotes > Bacteria > Actinomycetota > Streptomyces)
Derived from the reference map by orthology, which does not show that the pathway is active here.

[Reactions]
Nitrite => Ammonia. Ammonia + 3 NAD+ + 2 H2O <=> Nitrite + 3 NADH + 3 H+ (R00787, EC 1.7.1.15). Catalysed by nitrite reductase (NADH) large subunit: nirB (EQG64_09180); nitrite reductase (NADH) small subunit: nirD (EQG64_09185).

Name of this pathway: Nitrogen cycle - Streptomyces sp. S6
KEGG pathway stry01310
Class: Pathway map
